2-Oxocarboxylic acid metabolism - Faecalitalea cylindroides
KEGG pathway euc01210
Organism: Faecalitalea cylindroides (Prokaryotes > Bacteria > other Bacillota > Faecalitalea)
The steps and any description are KEGG's general ones. This genome's genes are matched to them by orthology.
Class: Pathway map

Valine/isoleucine biosynthesis, pyruvate => valine / 2-oxobutanoate => isoleucine (module M00019, partly present):
(1) Pyruvate => (S)-2-Acetolactate. (S)-2-Acetolactate + CO2 <=> 2 Pyruvate (R00226, EC 2.2.1.6). Catalysed by acetolactate synthase I/III small subunit: EC1_15120.
(2) (S)-2-Acetolactate <=> 3-Hydroxy-3-methyl-2-oxobutanoic acid (R05071, EC 1.1.1.86). Catalysed by ketol-acid reductoisomerase: EC1_15110.
(3) 3-Hydroxy-3-methyl-2-oxobutanoic acid => (R)-2,3-Dihydroxy-3-methylbutanoate. (R)-2,3-Dihydroxy-3-methylbutanoate + NADP+ <=> 3-Hydroxy-3-methyl-2-oxobutanoic acid + NADPH + H+ (R04440, EC 1.1.1.86). Catalysed by ketol-acid reductoisomerase: EC1_15110.
Alternative to steps 2-3: (S)-2-Acetolactate => (R)-2,3-Dihydroxy-3-methylbutanoate. (R)-2,3-Dihydroxy-3-methylbutanoate + NADP+ <=> (S)-2-Acetolactate + NADPH + H+ (R04439, EC 1.1.1.86). Catalysed by ketol-acid reductoisomerase: EC1_15110.
(4) (R)-2,3-Dihydroxy-3-methylbutanoate => 3-Methyl-2-oxobutanoic acid. (R)-2,3-Dihydroxy-3-methylbutanoate <=> 3-Methyl-2-oxobutanoic acid + H2O (R04441, EC 4.2.1.9). Catalysed by dihydroxy-acid dehydratase: EC1_15100.
(5) 3-Methyl-2-oxobutanoic acid <=> L-Valine. Reaction R01214. No gene is listed for this step.
(6) New starting compound: 2-Oxobutanoate => (S)-2-Aceto-2-hydroxybutanoate. Pyruvate + 2-Oxobutanoate <=> (S)-2-Aceto-2-hydroxybutanoate + CO2 (R08648, EC 2.2.1.6). Catalysed by acetolactate synthase I/III small subunit: EC1_15120.
(7) (S)-2-Aceto-2-hydroxybutanoate <=> (R)-3-Hydroxy-3-methyl-2-oxopentanoate (R05069, EC 1.1.1.86). Catalysed by ketol-acid reductoisomerase: EC1_15110.
(8) (R)-3-Hydroxy-3-methyl-2-oxopentanoate => (R)-2,3-Dihydroxy-3-methylpentanoate. (R)-2,3-Dihydroxy-3-methylpentanoate + NADP+ <=> (R)-3-Hydroxy-3-methyl-2-oxopentanoate + NADPH + H+ (R05068, EC 1.1.1.86). Catalysed by ketol-acid reductoisomerase: EC1_15110.
(9) (R)-2,3-Dihydroxy-3-methylpentanoate => (S)-3-Methyl-2-oxopentanoic acid. (R)-2,3-Dihydroxy-3-methylpentanoate <=> (S)-3-Methyl-2-oxopentanoic acid + H2O (R05070, EC 4.2.1.9). Catalysed by dihydroxy-acid dehydratase: EC1_15100.
(10) (S)-3-Methyl-2-oxopentanoic acid <=> L-Isoleucine. Reaction R02199. No gene is listed for this step.

Citrate cycle, first carbon oxidation, oxaloacetate => 2-oxoglutarate (module M00010, partly present):
(1) Oxaloacetate + Acetyl-CoA => Citrate. Citrate + CoA <=> Acetyl-CoA + H2O + Oxaloacetate (R00351, EC 2.3.3.1). Catalysed by citrate synthase: EC1_10630.
(2) Citrate => Isocitrate. Citrate <=> cis-Aconitate + H2O (R01325, EC 4.2.1.3). Catalysed by aconitate hydratase: EC1_10620. Then: Isocitrate <=> cis-Aconitate + H2O (R01900, EC 4.2.1.3). Catalysed by aconitate hydratase: EC1_10620. Alternatively: Citrate <=> Isocitrate (R01324, EC 4.2.1.3). Catalysed by aconitate hydratase: EC1_10620.
(3) Isocitrate => 2-Oxoglutarate. Reaction R01899 then R00268 or R00267 or R00709. No gene is listed for this step.

Leucine biosynthesis, 2-oxoisovalerate => 2-oxoisocaproate (module M00432, partly present):
(1) 3-Methyl-2-oxobutanoic acid + Acetyl-CoA => alpha-Isopropylmalate. alpha-Isopropylmalate + CoA <=> Acetyl-CoA + 3-Methyl-2-oxobutanoic acid + H2O (R01213, EC 2.3.3.13). Catalysed by 2-isopropylmalate synthase: EC1_15170.
(2) alpha-Isopropylmalate => (2R,3S)-3-Isopropylmalate. alpha-Isopropylmalate <=> 2-Isopropylmaleate + H2O (R03968, EC 4.2.1.33). Catalysed by 3-isopropylmalate/(R)-2-methylmalate dehydratase large subunit: EC1_15160; 3-isopropylmalate/(R)-2-methylmalate dehydratase small subunit: EC1_15150. Then: (2R,3S)-3-Isopropylmalate <=> 2-Isopropylmaleate + H2O (R04001, EC 4.2.1.33). Catalysed by 3-isopropylmalate/(R)-2-methylmalate dehydratase large subunit: EC1_15160; 3-isopropylmalate/(R)-2-methylmalate dehydratase small subunit: EC1_15150.
(3) (2R,3S)-3-Isopropylmalate => 4-Methyl-2-oxopentanoate. Reaction R04426 then R01652. No gene is listed for this step.

Further reactions:
(R)-2-Methylmalate => 2-Methylmaleate. (R)-2-Methylmalate <=> 2-Methylmaleate + H2O (R03896, EC 4.2.1.35). Catalysed by 3-isopropylmalate/(R)-2-methylmalate dehydratase large subunit: EC1_15160; 3-isopropylmalate/(R)-2-methylmalate dehydratase small subunit: EC1_15150.
2-Methylmaleate => D-erythro-3-Methylmalate. 2-Methylmaleate + H2O <=> D-erythro-3-Methylmalate (R03898, EC 4.2.1.35). Catalysed by 3-isopropylmalate/(R)-2-methylmalate dehydratase large subunit: EC1_15160; 3-isopropylmalate/(R)-2-methylmalate dehydratase small subunit: EC1_15150.
Pyruvate => Acetyl-CoA. 2 Reduced ferredoxin + Acetyl-CoA + CO2 + 2 H+ <=> 2 Oxidized ferredoxin + Pyruvate + CoA (R01196, EC 1.2.7.1). Catalysed by pyruvate-ferredoxin/flavodoxin oxidoreductase: EC1_01630.
Pyruvate => Acetyl-CoA. Pyruvate + CoA + Oxidized flavodoxin <=> Acetyl-CoA + CO2 + Reduced flavodoxin (R10866, EC 1.2.8.1). Catalysed by pyruvate-ferredoxin/flavodoxin oxidoreductase: EC1_01630.
alpha-Isopropylmalate => (2R,3S)-3-Isopropylmalate. (2R,3S)-3-Isopropylmalate <=> alpha-Isopropylmalate (R10170, EC 4.2.1.33). Catalysed by 3-isopropylmalate/(R)-2-methylmalate dehydratase large subunit: EC1_15160; 3-isopropylmalate/(R)-2-methylmalate dehydratase small subunit: EC1_15150.
2-(2'-Methylthio)ethylmalic acid <=> 3-(2'-Methylthio)ethylmalic acid (R08620, EC 4.2.1.170). Catalysed by 3-isopropylmalate/(R)-2-methylmalate dehydratase large subunit: EC1_15160.
2-(3'-Methylthio)propylmalic acid <=> 3-(3'-Methylthio)propylmalic acid (R08624, EC 4.2.1.170). Catalysed by 3-isopropylmalate/(R)-2-methylmalate dehydratase large subunit: EC1_15160.
2-(4'-Methylthio)butylmalic acid <=> 3-(4'-Methylthio)butylmalic acid (R08628, EC 4.2.1.170). Catalysed by 3-isopropylmalate/(R)-2-methylmalate dehydratase large subunit: EC1_15160.
2-(5'-Methylthio)pentylmalic acid <=> 3-(5'-Methylthio)pentylmalic acid (R08634, EC 4.2.1.170). Catalysed by 3-isopropylmalate/(R)-2-methylmalate dehydratase large subunit: EC1_15160.
2-(6'-Methylthio)hexylmalic acid <=> 3-(6'-Methylthio)hexylmalic acid (R08641, EC 4.2.1.170). Catalysed by 3-isopropylmalate/(R)-2-methylmalate dehydratase large subunit: EC1_15160.
2-(7'-Methylthio)heptylmalic acid <=> 3-(7'-Methylthio)heptylmalic acid (R08645, EC 4.2.1.170). Catalysed by 3-isopropylmalate/(R)-2-methylmalate dehydratase large subunit: EC1_15160.

Modules complete in this genome:
Pyruvate oxidation, pyruvate => acetyl-CoA (M00307)
